One subsystem of Lactobacillus reuteri strain HI24 (Tjmoutinho/Lactobacillus), a genome-scale metabolic model of Limosilactobacillus reuteri: 12 reactions and 15 genes.
The model file names no subsystems; reactions are grouped by the subsystem or pathway that their identifiers have in BiGG, VMH, KEGG or MetaCyc, so a group may be only a fragment of its pathway.

- CDPparatose <-> CDPtyvelose in the cytosol. CDP-3,6-dideoxy-D-glucose 2-epimerase (EC 5.1.3.10), encoded by 1598_._264_._peg_._1829 or 1598_._264_._peg_._1971 or 1598_._264_._peg_._1972.
- N-Acetyl-D-glucosamine 6-phosphate <-> N-Acetyl-D-glucosamine1-phosphate in the cytosol. N-Acetyl-D-glucosamine 1-phosphate 1,6-phosphomutase (EC 5.4.2.3), encoded by 1598_._264_._peg_._1261 or 1598_._264_._peg_._32.
- UTP + N-Acetyl-D-glucosamine1-phosphate <-> PPi + UDP-N-acetylglucosamine in the cytosol. UTP:N-acetyl-alpha-D-glucosamine-1-phosphate uridylyltransferase (EC 2.7.7.23), encoded by 1598_._264_._peg_._951 and 1598_._264_._peg_._951.
- H2O + UDP-N-acetylglucosamine -> UDP + N-Acetyl-D-mannosamine in the cytosol. UDP-N-acetyl-D-glucosamine 2-epimerase (EC 3.2.1.183, 5.1.3.14), encoded by 1598_._264_._peg_._1829 or 1598_._264_._peg_._1971 or 1598_._264_._peg_._1972.
- UDP-N-acetylglucosamine <-> UDP-N-acetyl-D-galactosamine in the cytosol. UDP-N-acetyl-D-glucosamine 4-epimerase (EC 5.1.3.2, 5.1.3.7), encoded by 1598_._264_._peg_._2088.
- UDP-N-acetylglucosamine <-> UDP-N-acetyl-D-mannosamine in the cytosol. UDP-N-acetyl-D-glucosamine 2-epimerase (EC 5.1.3.14), encoded by 1598_._264_._peg_._1829 or 1598_._264_._peg_._1971 or 1598_._264_._peg_._1972.
- UDP-N-acetylglucosamine + Phosphoenolpyruvate <-> Phosphate + UDP-N-acetylglucosamine enolpyruvate in the cytosol. Phosphoenolpyruvate:UDP-N-acetyl-D-glucosamine 1-carboxyvinyl-transferase (EC 2.5.1.7), encoded by 1598_._264_._peg_._1614 or 1598_._264_._peg_._282 or 1598_._264_._peg_._283.
- NADP + UDP-MurNAc <-> NADPH + H+ + UDP-N-acetylglucosamine enolpyruvate in the cytosol. UDP-N-acetylmuramate:NADP+ oxidoreductase (EC 1.1.1.158, 1.3.1.98), encoded by 1598_._264_._peg_._215.
- Acetyl-CoA + D-Glucosamine1-phosphate -> CoA + H+ + N-Acetyl-D-glucosamine1-phosphate in the cytosol. Acetyl-CoA:D-glucosamine-1-phosphate N-acetyltransferase (EC 2.3.1.157), encoded by 1598_._264_._peg_._951 and 1598_._264_._peg_._951.
- ATP + D-Galacturonate <-> ADP + H+ + D-Galacturonate 1-phosphate in the cytosol. ATP:D-galacturonate 1-phosphotransferase (EC 2.7.1.44), encoded by 1598_._264_._peg_._2113.
- D-Glucosamine1-phosphate <-> D-Glucosamine phosphate in the cytosol. D-Glucosamine 1-phosphate 1,6-phosphomutase (EC 5.4.2.10), encoded by 1598_._264_._peg_._221 or 1598_._264_._peg_._690.
- H2O + D-Glucosamine phosphate -> NH3 + D-fructose-6-phosphate in the cytosol. D-glucosamine-6-phosphate aminohydrolase (ketol isomerizing) (EC 3.5.99.6), encoded by 1598_._264_._peg_._935.

Subsystem: Amino sugar and nucleotide sugar metabolism